Reactions with no subsystem in an organism or community that the file does not name (part 1 of 2)
Subsystem of bin50_IDBA_re-assembly_contigs.fa_assembly.RAST.mdl (vicru93/Community-scale-metabolic-modelling-in-AD), a genome-scale metabolic model of an organism or community that the file does not name. It holds 74 reactions and 201 genes.

1. FACOAL160(ISO), EC 6.2.1.3
   ATP + CoA + fa6 -> PPi + AMP + fa6coa  (cytosol)
   Genes: bin50_IDBA_re-assembly_contigs.fa_assembly.RAST.CDS.1322
   MetaNetX MNXR134818

2. 7-methyl-trans-oct-2-enoyl-ACP:NAD+ oxidoreductase (A-specific), EC 1.3.1.0
   NADH + H+ + 7-methyl-trans-oct-2-enoyl-ACP -> NAD + 7-methyl-octanoyl-ACP  (cytosol)
   Genes: bin50_IDBA_re-assembly_contigs.fa_assembly.RAST.CDS.1342 and bin50_IDBA_re-assembly_contigs.fa_assembly.RAST.CDS.1342_mRNA
   MetaNetX MNXR134937

3. [Acyl-carrier-protein] acetyltransferase
   CoA + Myristoyl-ACP <-> Myristoyl-CoA + ACP  (cytosol)
   Genes: bin50_IDBA_re-assembly_contigs.fa_assembly.RAST.CDS.88_mRNA and bin50_IDBA_re-assembly_contigs.fa_assembly.RAST.CDS.88
   MetaNetX MNXR123649

4. GramNegativeBiomass
   0.0121667 DNA + 0.544167 Protein + 0.191167 mRNA + 0.00160004 CoA + 0.00160004 ACP + 0.00160004 NAD + 0.00160004 NADP + 0.00160004 K+ + 0.00160004 Mg + 0.00160004 fe3 + 0.00160004 Ca2+ + 0.00160004 Cl- + 0.00160004 Co2+ + 0.00160004 Cu2+ + 0.00160004 FAD + 0.00160004 Fe2+ + 0.00160004 Mn2+ + 0.00160004 Sulfate + 0.00160004 Zn2+ + 0.00160004 Pyridoxal phosphate + 0.00160004 Riboflavin + 0.00160004 S-Adenosyl-L-methionine + 0.00160004 10-Formyltetrahydrofolate + 0.00160004 Tetrahydrofolate + 0.00160004 5-Methyltetrahydrofolate + 0.00160004 GSH + 0.00160004 Heme + 0.00160004 Siroheme + 0.00160004 Spermidine + 0.00160004 Putrescine + 0.00160004 TPP + 0.00160004 Ubiquinone-8 + 0.00160004 2-Demethylmenaquinone 8 + 0.00160004 Menaquinone 8 + 0.00160004 Calomide + 0.0248035 Stearoylcardiolipin (B. subtilis) + 0.0248035 Phosphatidylglycerol dioctadecanoyl + 0.0248035 phosphatidylethanolamine dioctadecanoyl + 0.0320793 Lauroyl-KDO2-lipid IV(A) + 0.0320793 Bactoprenyl diphosphate + 0.0320793 Peptidoglycan polymer (n subunits) + 40 ATP + 40 H2O -> 0.00160004 apo-ACP + 39.9984 Phosphate + 0.00160004 Dimethylbenzimidazole + 0.00160004 Cobinamide + 0.0320793 Peptidoglycan polymer (n-1 subunits) + 40 ADP + 40 H+ + Biomass  (cytosol)

5. Peptidoglycan subunit synthesis
   Undecaprenyl-diphospho-N-acetylmuramoyl--N-acetylglucosamine-L-ala-D-glu-meso-2-6-diaminopimeloyl-D-ala-D-ala + Peptidoglycan polymer (n-1 subunits) <-> Bactoprenyl diphosphate + Peptidoglycan polymer (n subunits)  (cytosol)
   Genes: bin50_IDBA_re-assembly_contigs.fa_assembly.RAST.CDS.1528
   MetaNetX MNXR136199

6. rxn12008, EC 2.5.1.-
   Isopentenyldiphosphate + all-trans-Heptaprenyl diphosphate -> PPi + H+ + Farnesylfarnesylgeraniol  (cytosol)
   Genes: bin50_IDBA_re-assembly_contigs.fa_assembly.RAST.CDS.74_mRNA and bin50_IDBA_re-assembly_contigs.fa_assembly.RAST.CDS.74
   KEGG R05611; MetaNetX MNXR109713

7. (E)-octaprenyl-diphosphate:isopentenyl-diphosphate octaprenyltranstransferase, EC 2.5.1.85, 2.5.1.84, 2.5.1.-
   Isopentenyldiphosphate + Farnesylfarnesylgeraniol -> PPi + H+ + Solanesyl diphosphate  (cytosol)
   Genes: bin50_IDBA_re-assembly_contigs.fa_assembly.RAST.CDS.74_mRNA and bin50_IDBA_re-assembly_contigs.fa_assembly.RAST.CDS.74
   Rhea 11327; KEGG R07267; MetaNetX MNXR110950

8. isopentadecanoyl-CDPdiacylglycerol:sn-glycerol-3-phosphate 3-phosphatidyltransferase, EC 2.7.8.5
   Glycerol-3-phosphate + CDP-1,2-diisopentadecanoylglycerol <-> CMP + Diisopentadecanoylphosphatidylglycerophosphate  (cytosol)
   Genes: bin50_IDBA_re-assembly_contigs.fa_assembly.RAST.CDS.1798 and bin50_IDBA_re-assembly_contigs.fa_assembly.RAST.CDS.1798_mRNA
   MetaNetX MNXR136258

9. 15-methyl-trans-hexa-dec-2-enoyl-ACP:NAD+ oxidoreductase (A-specific), EC 1.3.1.0
   NADH + H+ + 15-methyl-trans-hexa-dec-2-enoyl-ACP -> NAD + 15-methyl-hexa-decanoyl-ACP  (cytosol)
   Genes: bin50_IDBA_re-assembly_contigs.fa_assembly.RAST.CDS.1342 and bin50_IDBA_re-assembly_contigs.fa_assembly.RAST.CDS.1342_mRNA
   MetaNetX MNXR134941

10. Gly-Phe aminopeptidase, EC 3.4.11.2
   H2O + Gly-Phe <-> Glycine + L-Phenylalanine  (cytosol)
   Genes: (bin50_IDBA_re-assembly_contigs.fa_assembly.RAST.CDS.1443 and bin50_IDBA_re-assembly_contigs.fa_assembly.RAST.CDS.1443_mRNA) or (bin50_IDBA_re-assembly_contigs.fa_assembly.RAST.CDS.728_mRNA and bin50_IDBA_re-assembly_contigs.fa_assembly.RAST.CDS.1823 and bin50_IDBA_re-assembly_contigs.fa_assembly.RAST.CDS.475_mRNA and bin50_IDBA_re-assembly_contigs.fa_assembly.RAST.CDS.1823_mRNA and bin50_IDBA_re-assembly_contigs.fa_assembly.RAST.CDS.728 and bin50_IDBA_re-assembly_contigs.fa_assembly.RAST.CDS.475) or (bin50_IDBA_re-assembly_contigs.fa_assembly.RAST.CDS.1_mRNA and bin50_IDBA_re-assembly_contigs.fa_assembly.RAST.CDS.1 and bin50_IDBA_re-assembly_contigs.fa_assembly.RAST.CDS.104_mRNA and bin50_IDBA_re-assembly_contigs.fa_assembly.RAST.CDS.104)
   MetaNetX MNXR100357

11. aminopeptidase, EC 3.4.13.18
   H2O + L-alanylglycine <-> Glycine + L-Alanine  (cytosol)
   Genes: (bin50_IDBA_re-assembly_contigs.fa_assembly.RAST.CDS.1443 and bin50_IDBA_re-assembly_contigs.fa_assembly.RAST.CDS.1443_mRNA) or (bin50_IDBA_re-assembly_contigs.fa_assembly.RAST.CDS.728_mRNA and bin50_IDBA_re-assembly_contigs.fa_assembly.RAST.CDS.1823 and bin50_IDBA_re-assembly_contigs.fa_assembly.RAST.CDS.475_mRNA and bin50_IDBA_re-assembly_contigs.fa_assembly.RAST.CDS.1823_mRNA and bin50_IDBA_re-assembly_contigs.fa_assembly.RAST.CDS.728 and bin50_IDBA_re-assembly_contigs.fa_assembly.RAST.CDS.475) or (bin50_IDBA_re-assembly_contigs.fa_assembly.RAST.CDS.1_mRNA and bin50_IDBA_re-assembly_contigs.fa_assembly.RAST.CDS.1 and bin50_IDBA_re-assembly_contigs.fa_assembly.RAST.CDS.104_mRNA and bin50_IDBA_re-assembly_contigs.fa_assembly.RAST.CDS.104)
   Rhea 36468; MetaNetX MNXR123346

12. Gly-Try aminopeptidase, EC 3.4.11.2
   H2O + Gly-Tyr <-> Glycine + L-Tyrosine  (cytosol)
   Genes: (bin50_IDBA_re-assembly_contigs.fa_assembly.RAST.CDS.1443 and bin50_IDBA_re-assembly_contigs.fa_assembly.RAST.CDS.1443_mRNA) or (bin50_IDBA_re-assembly_contigs.fa_assembly.RAST.CDS.728_mRNA and bin50_IDBA_re-assembly_contigs.fa_assembly.RAST.CDS.1823 and bin50_IDBA_re-assembly_contigs.fa_assembly.RAST.CDS.475_mRNA and bin50_IDBA_re-assembly_contigs.fa_assembly.RAST.CDS.1823_mRNA and bin50_IDBA_re-assembly_contigs.fa_assembly.RAST.CDS.728 and bin50_IDBA_re-assembly_contigs.fa_assembly.RAST.CDS.475) or (bin50_IDBA_re-assembly_contigs.fa_assembly.RAST.CDS.1_mRNA and bin50_IDBA_re-assembly_contigs.fa_assembly.RAST.CDS.1 and bin50_IDBA_re-assembly_contigs.fa_assembly.RAST.CDS.104_mRNA and bin50_IDBA_re-assembly_contigs.fa_assembly.RAST.CDS.104)
   MetaNetX MNXR129847

13. aminopeptidase, EC 3.4.13.18
   H2O + Gly-Gln <-> Glycine + L-Glutamine  (cytosol)
   Genes: (bin50_IDBA_re-assembly_contigs.fa_assembly.RAST.CDS.1443 and bin50_IDBA_re-assembly_contigs.fa_assembly.RAST.CDS.1443_mRNA) or (bin50_IDBA_re-assembly_contigs.fa_assembly.RAST.CDS.728_mRNA and bin50_IDBA_re-assembly_contigs.fa_assembly.RAST.CDS.1823 and bin50_IDBA_re-assembly_contigs.fa_assembly.RAST.CDS.475_mRNA and bin50_IDBA_re-assembly_contigs.fa_assembly.RAST.CDS.1823_mRNA and bin50_IDBA_re-assembly_contigs.fa_assembly.RAST.CDS.728 and bin50_IDBA_re-assembly_contigs.fa_assembly.RAST.CDS.475) or (bin50_IDBA_re-assembly_contigs.fa_assembly.RAST.CDS.1_mRNA and bin50_IDBA_re-assembly_contigs.fa_assembly.RAST.CDS.1 and bin50_IDBA_re-assembly_contigs.fa_assembly.RAST.CDS.104_mRNA and bin50_IDBA_re-assembly_contigs.fa_assembly.RAST.CDS.104)
   Rhea 37316; MetaNetX MNXR123351

14. Gly-Cys aminopeptidase, EC 3.4.11.2
   H2O + Gly-Cys <-> Glycine + L-Cysteine  (cytosol)
   Genes: (bin50_IDBA_re-assembly_contigs.fa_assembly.RAST.CDS.1443 and bin50_IDBA_re-assembly_contigs.fa_assembly.RAST.CDS.1443_mRNA) or (bin50_IDBA_re-assembly_contigs.fa_assembly.RAST.CDS.728_mRNA and bin50_IDBA_re-assembly_contigs.fa_assembly.RAST.CDS.1823 and bin50_IDBA_re-assembly_contigs.fa_assembly.RAST.CDS.475_mRNA and bin50_IDBA_re-assembly_contigs.fa_assembly.RAST.CDS.1823_mRNA and bin50_IDBA_re-assembly_contigs.fa_assembly.RAST.CDS.728 and bin50_IDBA_re-assembly_contigs.fa_assembly.RAST.CDS.475) or (bin50_IDBA_re-assembly_contigs.fa_assembly.RAST.CDS.1_mRNA and bin50_IDBA_re-assembly_contigs.fa_assembly.RAST.CDS.1 and bin50_IDBA_re-assembly_contigs.fa_assembly.RAST.CDS.104_mRNA and bin50_IDBA_re-assembly_contigs.fa_assembly.RAST.CDS.104)
   MetaNetX MNXR137157

15. Protein synthesis (B. subtilis)
   0.388589 L-Glutamate + 27.685 H2O + 35.595 ATP + 0.904338 Glycine + 0.759012 L-Alanine + 0.506271 L-Lysine + 0.356206 L-Aspartate + 0.437557 L-Arginine + 0.388589 L-Glutamine + 0.318295 L-Serine + 0.226677 L-Methionine + 0.0837204 L-Tryptophan + 0.274066 L-Phenylalanine + 0.21404 L-Tyrosine + 0.135058 L-Cysteine + 0.665814 L-Leucine + 0.140587 L-Histidine + 0.326983 L-Proline + 0.356206 L-Asparagine + 0.624744 L-Valine + 0.374372 L-Threonine + 0.428869 L-Isoleucine -> Protein + 35.595 ADP + 35.595 Phosphate + 35.595 H+  (cytosol)
   Genes: bin50_IDBA_re-assembly_contigs.fa_assembly.RAST.CDS.857 and bin50_IDBA_re-assembly_contigs.fa_assembly.RAST.CDS.1376_mRNA and bin50_IDBA_re-assembly_contigs.fa_assembly.RAST.CDS.421 and bin50_IDBA_re-assembly_contigs.fa_assembly.RAST.CDS.155 and bin50_IDBA_re-assembly_contigs.fa_assembly.RAST.CDS.155_mRNA and bin50_IDBA_re-assembly_contigs.fa_assembly.RAST.CDS.328 and bin50_IDBA_re-assembly_contigs.fa_assembly.RAST.CDS.1379_mRNA and bin50_IDBA_re-assembly_contigs.fa_assembly.RAST.CDS.1653_mRNA and bin50_IDBA_re-assembly_contigs.fa_assembly.RAST.CDS.1835 and bin50_IDBA_re-assembly_contigs.fa_assembly.RAST.CDS.157_mRNA and bin50_IDBA_re-assembly_contigs.fa_assembly.RAST.CDS.853 and bin50_IDBA_re-assembly_contigs.fa_assembly.RAST.CDS.178 and bin50_IDBA_re-assembly_contigs.fa_assembly.RAST.CDS.559_mRNA and bin50_IDBA_re-assembly_contigs.fa_assembly.RAST.CDS.1655 and bin50_IDBA_re-assembly_contigs.fa_assembly.RAST.CDS.1268_mRNA and bin50_IDBA_re-assembly_contigs.fa_assembly.RAST.CDS.178_mRNA and bin50_IDBA_re-assembly_contigs.fa_assembly.RAST.CDS.1497 and bin50_IDBA_re-assembly_contigs.fa_assembly.RAST.CDS.958_mRNA and bin50_IDBA_re-assembly_contigs.fa_assembly.RAST.CDS.1908_mRNA and bin50_IDBA_re-assembly_contigs.fa_assembly.RAST.CDS.1378 and bin50_IDBA_re-assembly_contigs.fa_assembly.RAST.CDS.1288_mRNA and bin50_IDBA_re-assembly_contigs.fa_assembly.RAST.CDS.1843 and bin50_IDBA_re-assembly_contigs.fa_assembly.RAST.CDS.1380_mRNA and bin50_IDBA_re-assembly_contigs.fa_assembly.RAST.CDS.1845 and bin50_IDBA_re-assembly_contigs.fa_assembly.RAST.CDS.598 and bin50_IDBA_re-assembly_contigs.fa_assembly.RAST.CDS.436 and bin50_IDBA_re-assembly_contigs.fa_assembly.RAST.CDS.1844 and bin50_IDBA_re-assembly_contigs.fa_assembly.RAST.CDS.559 and bin50_IDBA_re-assembly_contigs.fa_assembly.RAST.CDS.1653 and bin50_IDBA_re-assembly_contigs.fa_assembly.RAST.CDS.158 and bin50_IDBA_re-assembly_contigs.fa_assembly.RAST.CDS.345_mRNA and bin50_IDBA_re-assembly_contigs.fa_assembly.RAST.CDS.344_mRNA and bin50_IDBA_re-assembly_contigs.fa_assembly.RAST.CDS.1908 and bin50_IDBA_re-assembly_contigs.fa_assembly.RAST.CDS.855_mRNA and bin50_IDBA_re-assembly_contigs.fa_assembly.RAST.CDS.1377 and bin50_IDBA_re-assembly_contigs.fa_assembly.RAST.CDS.1842 and bin50_IDBA_re-assembly_contigs.fa_assembly.RAST.CDS.598_mRNA and bin50_IDBA_re-assembly_contigs.fa_assembly.RAST.CDS.1377_mRNA and bin50_IDBA_re-assembly_contigs.fa_assembly.RAST.CDS.1655_mRNA and bin50_IDBA_re-assembly_contigs.fa_assembly.RAST.CDS.1288 and bin50_IDBA_re-assembly_contigs.fa_assembly.RAST.CDS.736 and bin50_IDBA_re-assembly_contigs.fa_assembly.RAST.CDS.1914 and bin50_IDBA_re-assembly_contigs.fa_assembly.RAST.CDS.1031_mRNA and bin50_IDBA_re-assembly_contigs.fa_assembly.RAST.CDS.1842_mRNA and bin50_IDBA_re-assembly_contigs.fa_assembly.RAST.CDS.1451_mRNA and bin50_IDBA_re-assembly_contigs.fa_assembly.RAST.CDS.853_mRNA and bin50_IDBA_re-assembly_contigs.fa_assembly.RAST.CDS.1376 and bin50_IDBA_re-assembly_contigs.fa_assembly.RAST.CDS.485 and bin50_IDBA_re-assembly_contigs.fa_assembly.RAST.CDS.1268 and bin50_IDBA_re-assembly_contigs.fa_assembly.RAST.CDS.1836 and bin50_IDBA_re-assembly_contigs.fa_assembly.RAST.CDS.1753 and bin50_IDBA_re-assembly_contigs.fa_assembly.RAST.CDS.1843_mRNA and bin50_IDBA_re-assembly_contigs.fa_assembly.RAST.CDS.1907 and bin50_IDBA_re-assembly_contigs.fa_assembly.RAST.CDS.958 and bin50_IDBA_re-assembly_contigs.fa_assembly.RAST.CDS.1031 and bin50_IDBA_re-assembly_contigs.fa_assembly.RAST.CDS.1497_mRNA and bin50_IDBA_re-assembly_contigs.fa_assembly.RAST.CDS.157 and bin50_IDBA_re-assembly_contigs.fa_assembly.RAST.CDS.156 and bin50_IDBA_re-assembly_contigs.fa_assembly.RAST.CDS.486 and bin50_IDBA_re-assembly_contigs.fa_assembly.RAST.CDS.594_mRNA and bin50_IDBA_re-assembly_contigs.fa_assembly.RAST.CDS.1817_mRNA and bin50_IDBA_re-assembly_contigs.fa_assembly.RAST.CDS.327 and bin50_IDBA_re-assembly_contigs.fa_assembly.RAST.CDS.594 and bin50_IDBA_re-assembly_contigs.fa_assembly.RAST.CDS.855 and bin50_IDBA_re-assembly_contigs.fa_assembly.RAST.CDS.1861 and bin50_IDBA_re-assembly_contigs.fa_assembly.RAST.CDS.1687 and bin50_IDBA_re-assembly_contigs.fa_assembly.RAST.CDS.602_mRNA and bin50_IDBA_re-assembly_contigs.fa_assembly.RAST.CDS.1074 and bin50_IDBA_re-assembly_contigs.fa_assembly.RAST.CDS.1907_mRNA and bin50_IDBA_re-assembly_contigs.fa_assembly.RAST.CDS.1845_mRNA and bin50_IDBA_re-assembly_contigs.fa_assembly.RAST.CDS.344 and bin50_IDBA_re-assembly_contigs.fa_assembly.RAST.CDS.854 and bin50_IDBA_re-assembly_contigs.fa_assembly.RAST.CDS.1473 and bin50_IDBA_re-assembly_contigs.fa_assembly.RAST.CDS.602 and bin50_IDBA_re-assembly_contigs.fa_assembly.RAST.CDS.156_mRNA and bin50_IDBA_re-assembly_contigs.fa_assembly.RAST.CDS.1035 and bin50_IDBA_re-assembly_contigs.fa_assembly.RAST.CDS.1861_mRNA and bin50_IDBA_re-assembly_contigs.fa_assembly.RAST.CDS.857_mRNA and bin50_IDBA_re-assembly_contigs.fa_assembly.RAST.CDS.1836_mRNA and bin50_IDBA_re-assembly_contigs.fa_assembly.RAST.CDS.856 and bin50_IDBA_re-assembly_contigs.fa_assembly.RAST.CDS.1380 and bin50_IDBA_re-assembly_contigs.fa_assembly.RAST.CDS.691_mRNA and bin50_IDBA_re-assembly_contigs.fa_assembly.RAST.CDS.345 and bin50_IDBA_re-assembly_contigs.fa_assembly.RAST.CDS.1378_mRNA and bin50_IDBA_re-assembly_contigs.fa_assembly.RAST.CDS.1035_mRNA and bin50_IDBA_re-assembly_contigs.fa_assembly.RAST.CDS.1754 and bin50_IDBA_re-assembly_contigs.fa_assembly.RAST.CDS.957_mRNA and bin50_IDBA_re-assembly_contigs.fa_assembly.RAST.CDS.436_mRNA and bin50_IDBA_re-assembly_contigs.fa_assembly.RAST.CDS.1817 and bin50_IDBA_re-assembly_contigs.fa_assembly.RAST.CDS.1687_mRNA and bin50_IDBA_re-assembly_contigs.fa_assembly.RAST.CDS.856_mRNA and bin50_IDBA_re-assembly_contigs.fa_assembly.RAST.CDS.1451 and bin50_IDBA_re-assembly_contigs.fa_assembly.RAST.CDS.691 and bin50_IDBA_re-assembly_contigs.fa_assembly.RAST.CDS.158_mRNA and bin50_IDBA_re-assembly_contigs.fa_assembly.RAST.CDS.957 and bin50_IDBA_re-assembly_contigs.fa_assembly.RAST.CDS.421_mRNA and bin50_IDBA_re-assembly_contigs.fa_assembly.RAST.CDS.1379 and bin50_IDBA_re-assembly_contigs.fa_assembly.RAST.CDS.1835_mRNA and bin50_IDBA_re-assembly_contigs.fa_assembly.RAST.CDS.854_mRNA and bin50_IDBA_re-assembly_contigs.fa_assembly.RAST.CDS.329
   MetaNetX MNXR134852

16. Gly-Leu aminopeptidase, EC 3.4.11.2
   H2O + Gly-Leu <-> Glycine + L-Leucine  (cytosol)
   Genes: (bin50_IDBA_re-assembly_contigs.fa_assembly.RAST.CDS.1443 and bin50_IDBA_re-assembly_contigs.fa_assembly.RAST.CDS.1443_mRNA) or (bin50_IDBA_re-assembly_contigs.fa_assembly.RAST.CDS.728_mRNA and bin50_IDBA_re-assembly_contigs.fa_assembly.RAST.CDS.1823 and bin50_IDBA_re-assembly_contigs.fa_assembly.RAST.CDS.475_mRNA and bin50_IDBA_re-assembly_contigs.fa_assembly.RAST.CDS.1823_mRNA and bin50_IDBA_re-assembly_contigs.fa_assembly.RAST.CDS.728 and bin50_IDBA_re-assembly_contigs.fa_assembly.RAST.CDS.475) or (bin50_IDBA_re-assembly_contigs.fa_assembly.RAST.CDS.1_mRNA and bin50_IDBA_re-assembly_contigs.fa_assembly.RAST.CDS.1 and bin50_IDBA_re-assembly_contigs.fa_assembly.RAST.CDS.104_mRNA and bin50_IDBA_re-assembly_contigs.fa_assembly.RAST.CDS.104)
   MetaNetX MNXR100349

17. aminopeptidase, EC 3.4.13.18
   H2O + Gly-Met <-> Glycine + L-Methionine  (cytosol)
   Genes: (bin50_IDBA_re-assembly_contigs.fa_assembly.RAST.CDS.1443 and bin50_IDBA_re-assembly_contigs.fa_assembly.RAST.CDS.1443_mRNA) or (bin50_IDBA_re-assembly_contigs.fa_assembly.RAST.CDS.728_mRNA and bin50_IDBA_re-assembly_contigs.fa_assembly.RAST.CDS.1823 and bin50_IDBA_re-assembly_contigs.fa_assembly.RAST.CDS.475_mRNA and bin50_IDBA_re-assembly_contigs.fa_assembly.RAST.CDS.1823_mRNA and bin50_IDBA_re-assembly_contigs.fa_assembly.RAST.CDS.728 and bin50_IDBA_re-assembly_contigs.fa_assembly.RAST.CDS.475) or (bin50_IDBA_re-assembly_contigs.fa_assembly.RAST.CDS.1_mRNA and bin50_IDBA_re-assembly_contigs.fa_assembly.RAST.CDS.1 and bin50_IDBA_re-assembly_contigs.fa_assembly.RAST.CDS.104_mRNA and bin50_IDBA_re-assembly_contigs.fa_assembly.RAST.CDS.104)
   Rhea 37324; MetaNetX MNXR123343

18. methionyl aminopeptidase
   H2O + gly-asn-L <-> Glycine + L-Asparagine  (cytosol)
   Genes: (bin50_IDBA_re-assembly_contigs.fa_assembly.RAST.CDS.1443 and bin50_IDBA_re-assembly_contigs.fa_assembly.RAST.CDS.1443_mRNA) or (bin50_IDBA_re-assembly_contigs.fa_assembly.RAST.CDS.728_mRNA and bin50_IDBA_re-assembly_contigs.fa_assembly.RAST.CDS.1823 and bin50_IDBA_re-assembly_contigs.fa_assembly.RAST.CDS.475_mRNA and bin50_IDBA_re-assembly_contigs.fa_assembly.RAST.CDS.1823_mRNA and bin50_IDBA_re-assembly_contigs.fa_assembly.RAST.CDS.728 and bin50_IDBA_re-assembly_contigs.fa_assembly.RAST.CDS.475) or (bin50_IDBA_re-assembly_contigs.fa_assembly.RAST.CDS.1_mRNA and bin50_IDBA_re-assembly_contigs.fa_assembly.RAST.CDS.1 and bin50_IDBA_re-assembly_contigs.fa_assembly.RAST.CDS.104_mRNA and bin50_IDBA_re-assembly_contigs.fa_assembly.RAST.CDS.104)
   MetaNetX MNXR137145

19. methionyl aminopeptidase
   H2O + H+ + met-L-ala-L <-> L-Alanine + L-Methionine  (cytosol)
   Genes: (bin50_IDBA_re-assembly_contigs.fa_assembly.RAST.CDS.1443 and bin50_IDBA_re-assembly_contigs.fa_assembly.RAST.CDS.1443_mRNA) or (bin50_IDBA_re-assembly_contigs.fa_assembly.RAST.CDS.728_mRNA and bin50_IDBA_re-assembly_contigs.fa_assembly.RAST.CDS.1823 and bin50_IDBA_re-assembly_contigs.fa_assembly.RAST.CDS.475_mRNA and bin50_IDBA_re-assembly_contigs.fa_assembly.RAST.CDS.1823_mRNA and bin50_IDBA_re-assembly_contigs.fa_assembly.RAST.CDS.728 and bin50_IDBA_re-assembly_contigs.fa_assembly.RAST.CDS.475) or (bin50_IDBA_re-assembly_contigs.fa_assembly.RAST.CDS.1_mRNA and bin50_IDBA_re-assembly_contigs.fa_assembly.RAST.CDS.1 and bin50_IDBA_re-assembly_contigs.fa_assembly.RAST.CDS.104_mRNA and bin50_IDBA_re-assembly_contigs.fa_assembly.RAST.CDS.104)
   MetaNetX MNXR137141

20. methionyl aminopeptidase
   H2O + ala-L-Thr-L <-> L-Alanine + L-Threonine  (cytosol)
   Genes: (bin50_IDBA_re-assembly_contigs.fa_assembly.RAST.CDS.1443 and bin50_IDBA_re-assembly_contigs.fa_assembly.RAST.CDS.1443_mRNA) or (bin50_IDBA_re-assembly_contigs.fa_assembly.RAST.CDS.728_mRNA and bin50_IDBA_re-assembly_contigs.fa_assembly.RAST.CDS.1823 and bin50_IDBA_re-assembly_contigs.fa_assembly.RAST.CDS.475_mRNA and bin50_IDBA_re-assembly_contigs.fa_assembly.RAST.CDS.1823_mRNA and bin50_IDBA_re-assembly_contigs.fa_assembly.RAST.CDS.728 and bin50_IDBA_re-assembly_contigs.fa_assembly.RAST.CDS.475) or (bin50_IDBA_re-assembly_contigs.fa_assembly.RAST.CDS.1_mRNA and bin50_IDBA_re-assembly_contigs.fa_assembly.RAST.CDS.1 and bin50_IDBA_re-assembly_contigs.fa_assembly.RAST.CDS.104_mRNA and bin50_IDBA_re-assembly_contigs.fa_assembly.RAST.CDS.104)
   MetaNetX MNXR137144

21. aminopeptidase, EC 3.4.13.18
   H2O + Ala-Gln <-> L-Alanine + L-Glutamine  (cytosol)
   Genes: (bin50_IDBA_re-assembly_contigs.fa_assembly.RAST.CDS.728_mRNA and bin50_IDBA_re-assembly_contigs.fa_assembly.RAST.CDS.1823 and bin50_IDBA_re-assembly_contigs.fa_assembly.RAST.CDS.475_mRNA and bin50_IDBA_re-assembly_contigs.fa_assembly.RAST.CDS.1823_mRNA and bin50_IDBA_re-assembly_contigs.fa_assembly.RAST.CDS.728 and bin50_IDBA_re-assembly_contigs.fa_assembly.RAST.CDS.475) or (bin50_IDBA_re-assembly_contigs.fa_assembly.RAST.CDS.1_mRNA and bin50_IDBA_re-assembly_contigs.fa_assembly.RAST.CDS.1 and bin50_IDBA_re-assembly_contigs.fa_assembly.RAST.CDS.104_mRNA and bin50_IDBA_re-assembly_contigs.fa_assembly.RAST.CDS.104)
   Rhea 37276; MetaNetX MNXR123345

22. methionyl aminopeptidase
   H2O + ala-L-glu-L <-> L-Glutamate + L-Alanine  (cytosol)
   Genes: (bin50_IDBA_re-assembly_contigs.fa_assembly.RAST.CDS.1443 and bin50_IDBA_re-assembly_contigs.fa_assembly.RAST.CDS.1443_mRNA) or (bin50_IDBA_re-assembly_contigs.fa_assembly.RAST.CDS.728_mRNA and bin50_IDBA_re-assembly_contigs.fa_assembly.RAST.CDS.1823 and bin50_IDBA_re-assembly_contigs.fa_assembly.RAST.CDS.475_mRNA and bin50_IDBA_re-assembly_contigs.fa_assembly.RAST.CDS.1823_mRNA and bin50_IDBA_re-assembly_contigs.fa_assembly.RAST.CDS.728 and bin50_IDBA_re-assembly_contigs.fa_assembly.RAST.CDS.475) or (bin50_IDBA_re-assembly_contigs.fa_assembly.RAST.CDS.1_mRNA and bin50_IDBA_re-assembly_contigs.fa_assembly.RAST.CDS.1 and bin50_IDBA_re-assembly_contigs.fa_assembly.RAST.CDS.104_mRNA and bin50_IDBA_re-assembly_contigs.fa_assembly.RAST.CDS.104)
   MetaNetX MNXR137143

23. 10-Formyltetrahydrofolate:L-glutamate ligase (ADP-forming), EC 6.3.2.12, 6.3.2.17
   ATP + L-Glutamate + 10-Formyltetrahydrofolate -> ADP + Phosphate + H+ + 10-Formyl-THF-L-glutamate  (cytosol)
   Genes: bin50_IDBA_re-assembly_contigs.fa_assembly.RAST.CDS.1445
   KEGG R01654; MetaNetX MNXR139056, MNXR141897